One subsystem of Bacteroides sp. 2_2_4 (cgj-tang/MAMBO_MCMC_run), a genome-scale metabolic model of Bacteroides sp.: 3 reactions and 5 genes.
The model file names no subsystems; reactions are grouped by the subsystem or pathway that their identifiers have in BiGG, VMH, KEGG or MetaCyc, so a group may be only a fragment of its pathway.

- (R)-Acetoin + CoA + NAD+ <=> acetaldehyde + Acetyl-CoA + H+ + NADH in the cytosol. acetoin dehydrogenase complex (EC 2.3.1.190), encoded by 0000000.0.peg.926 [g52] and 0000000.0.peg.927 [g53] and 0000000.0.peg.929 [g54].
- ATP + butyrate <=> ADP + Butanoyl phosphate in the cytosol. Butyrate kinase, reversible (EC 2.7.2.7), encoded by 0000000.0.peg.424 [g185].
- Butanoyl-CoA + phosphate <=> Butanoyl phosphate + CoA in the cytosol. Phosphate butyryltransferase (EC 2.3.1.19), encoded by 0000000.0.peg.423 [g601].

Subsystem: Butanoate metabolism